# Cardiolipin Biosynthesis CL(18:0/22:6(4Z,7Z,10Z,13Z,16Z,19Z)/14:0/18:2(9Z,12Z)) (SMP0651509)

Organism: Rattus norvegicus
Category: Metabolite Pathway / Metabolic
Propagated by homology from SMP0213629

## Description
Cardiolipin (CL) is an important component of the inner mitochondrial membrane where it constitutes about 20% of the total lipid composition. It is essential for the optimal function of numerous enzymes that are involved in mitochondrial energy metabolism (Wikipedia). Cardiolipin biosynthesis occurs mainly in the mitochondria, but there also exists an alternative synthesis route for CDP-diacylglycerol that takes place in the endoplasmic reticulum. This second route may supplement this pathway. All membrane-localized enzymes are coloured dark green in the image. First, dihydroxyacetone phosphate (or glycerone phosphate) from glycolysis is used by the cytosolic enzyme glycerol-3-phosphate dehydrogenase [NAD(+)] to synthesize sn-glycerol 3-phosphate. Second, the mitochondrial outer membrane enzyme glycerol-3-phosphate acyltransferase esterifies an acyl-group to the sn-1 position of sn-glycerol 3-phosphate to form 1-acyl-sn-glycerol 3-phosphate (lysophosphatidic acid or LPA). Third, the enzyme 1-acyl-sn-glycerol-3-phosphate acyltransferase converts LPA into phosphatidic acid (PA or 1,2-diacyl-sn-glycerol 3-phosphate) by esterifying an acyl-group to the sn-2 position of the glycerol backbone. PA is then transferred to the inner mitochondrial membrane to continue cardiolipin synthesis. Fourth, magnesium-dependent phosphatidate cytidylyltransferase catalyzes the conversion of PA into CDP-diacylglycerol. Fifth, CDP-diacylglycerol--glycerol-3-phosphate 3-phosphatidyltransferase synthesizes phosphatidylglycerophosphate (PGP). Sixth, phosphatidylglycerophosphatase and protein-tyrosine phosphatase dephosphorylates PGP to form phosphatidylglycerol (PG). Last, cardiolipin synthase catalyzes the synthesis of cardiolipin by transferring a phosphatidyl group from a second CDP-diacylglycerol to PG. It requires a divalent metal cation cofactor.

## References
PMID 15057822, PMID 22673903, PMID 15489334, PMID 15632090